nicotinate degradation III in an organism or community that the file does not name
Subsystem of GCA_900200035.1 (dienerlab/2026_strain_course), a genome-scale metabolic model of an organism or community that the file does not name. It holds 3 reactions and 3 genes.

1. nicotinate:NADP+ 6-oxidoreductase (hydroxylating) (rxn01261_c0), EC 1.17.1.5
   H+ + NADPH + 6-Hydroxynicotinate => H2O + NADP + Niacin  (cytosol)
   Genes: FZTC01000020_1_53

2. Methylitaconate delta2-delta3-isomerase (rxn02204_c0), EC 5.3.3.6
   Methylitaconate <=> Dimethylmaleic acid  (cytosol)
   Genes: FZTC01000014_1_171

3. (S)-2-hydroxymethylglutarate:NAD+ oxidoreductase (rxn07775_c0), EC 1.1.1.291
   H+ + NADH + 2-Formylglutarate <=> NAD + (S)-2-(Hydroxymethyl)glutarate  (cytosol)
   Genes: FZTC01000045_1_3